KBase model GCF_000512735.1: beta-Alanine metabolism
Organism: Thermocrinis ruber
3 reactions and 3 genes.
The model file names no subsystems; reactions are grouped by the subsystem or pathway that their identifiers have in BiGG, VMH, KEGG or MetaCyc, so a group may be only a fragment of its pathway.

- L-Aspartate + H+ => CO2 + beta-Alanine in the cytosol. L-aspartate 1-carboxy-lyase (beta-alanine-forming) (EC 4.1.1.11, 4.1.1.15), encoded by THERU_RS00310.
- NADH + 2 H+ + beta-Alanine <=> H2O + NAD + 3-Aminopropanal in the cytosol. 3-aminopropanal:NAD+ oxidoreductase (EC 1.2.1.-, 1.2.1.19, 1.2.1.3), encoded by THERU_RS00695.
- ATP + beta-Alanine + Pantoate => PPi + AMP + 2 H+ + PAN in the cytosol. (R)-Pantoate:beta-alanine ligase (AMP-forming) (EC 6.3.2.1), encoded by THERU_RS01765.